Selenocompound metabolism - Klebsiella pneumoniae subsp. pneumoniae MGH 78578 (serotype K52)
KEGG pathway kpn00450
Organism: Klebsiella pneumoniae subsp. pneumoniae MGH 78578 (serotype K52) (Prokaryotes > Bacteria > Enterobacteria > Klebsiella)
The steps and any description are KEGG's general ones. This genome's genes are matched to them by orthology.
Class: Metabolism > Metabolism of other amino acids

[Reactions]
- L-Selenocysteine => L-Alanine + Hydrogen selenide. L-Selenocysteine + Reduced acceptor <=> Hydrogen selenide + L-Alanine + Acceptor (R03599, EC 4.4.1.16). Catalysed by cysteine desulfurase / selenocysteine lyase: sufS (KPN_02137).
- Hydrogen selenide => Selenophosphoric acid. ATP + Hydrogen selenide + H2O <=> AMP + Selenophosphoric acid + Orthophosphate (R03595, EC 2.7.9.3). Catalysed by selenide, water dikinase: selD (KPN_01207).
- L-Seryl-tRNA(Sec) + Selenophosphoric acid => L-Selenocysteinyl-tRNA(Sec). L-Seryl-tRNA(Sec) + Selenophosphoric acid <=> L-Selenocysteinyl-tRNA(Sec) + Orthophosphate (R08219, EC 2.9.1.1). Catalysed by L-seryl-tRNA(Ser) seleniumtransferase: selA (KPN_03939), KPN_04639.
- Selenate => Adenylyl selenate. ATP + Selenate <=> Diphosphate + Adenylyl selenate (R04929, EC 2.7.7.4). Catalysed by sulfate adenylyltransferase subunit 1: cysN (KPN_03113); sulfate adenylyltransferase subunit 2: cysD (KPN_03114).
- Se-Methyl-L-selenocysteine => Methaneselenol. Se-Methyl-L-selenocysteine + H2O <=> Pyruvate + Ammonia + Methaneselenol (R09366, EC 4.4.1.1). Catalysed by cystathionine gamma-lyase: metB (KPN_03410).
- L-Selenocysteine => L-Selenocystathionine. O-Phosphorylhomoserine + L-Selenocysteine <=> L-Selenocystathionine + Orthophosphate (R04944, EC 2.5.1.48). Catalysed by cystathionine gamma-synthase: metB (KPN_04233).
- L-Selenocystathionine => Selenohomocysteine. L-Selenocystathionine + H2O <=> Selenohomocysteine + Ammonia + Pyruvate (R04941, EC 4.4.1.13). Catalysed by cysteine-S-conjugate beta-lyase: metC (KPN_03428); cysteine-S-conjugate beta-lyase: malY (KPN_01511).
- Selenohomocysteine => L-Selenomethionine. Selenohomocysteine + 5-Methyltetrahydropteroyltri-L-glutamate <=> L-Selenomethionine + Tetrahydropteroyltri-L-glutamate (R09365, EC 2.1.1.13, 2.1.1.14). Catalysed by 5-methyltetrahydrofolate--homocysteine methyltransferase: metH (KPN_04399); 5-methyltetrahydropteroyltriglutamate--homocysteine methyltransferase: KPN_02152, metE (KPN_04325).
- L-Selenomethionine => Methaneselenol. L-Selenomethionine + H2O <=> Methaneselenol + Ammonia + 2-Oxobutanoate (R04770, EC 4.4.1.1). Catalysed by cystathionine gamma-lyase: metB.
- L-Selenomethionine => Selenomethionyl-tRNA(Met). ATP + L-Selenomethionine + tRNA(Met) <=> AMP + Diphosphate + Selenomethionyl-tRNA(Met) (R04773, EC 6.1.1.10). Catalysed by methionyl-tRNA synthetase: metG (KPN_02560).
- L-Selenocysteine => L-Selenocystathionine. O-Succinyl-L-homoserine + L-Selenocysteine <=> L-Selenocystathionine + Succinate (R04946, EC 2.5.1.48). Catalysed by cystathionine gamma-synthase: metB.
- Selenate => Selenite. Selenite + H2O + Ferricytochrome c <=> Selenate + Ferrocytochrome c (R07229, EC 1.97.1.9). Catalysed by Tat-targeted selenate reductase subunit YnfE: ynfE (KPN_01580).
- Selenite => Hydrogen selenide. Hydrogen selenide + 3 NADP+ + 3 H2O <=> Selenite + 3 NADPH + 5 H+ (R03596, EC 1.8.1.9). Catalysed by thioredoxin reductase (NADPH): trxB (KPN_00920).
- Methylselenic acid => Methaneselenol. 2 NADPH + 2 H+ + Methylselenic acid <=> 2 NADP+ + 2 H2O + Methaneselenol (R09372, EC 1.8.1.9). Catalysed by thioredoxin reductase (NADPH): trxB.
